Cardiolipin Biosynthesis CL(i-12:0/i-14:0/i-16:0/a-21:0) (SMP0051893, PW052801)

Organism: Homo sapiens
Category: Metabolite Pathway / Disease

Summary:
Cardiolipin (CL) is an important component of the inner mitochondrial membrane where it constitutes about 20% of the total lipid composition. It is essential for the optimal function of numerous enzymes that are involved in mitochondrial energy metabolism. (Wikipedia) Cardiolipin biosynthesis occurs mainly in the mitochondria, but there also exists an alternative synthesis route for CDP-diacylglycerol that takes place in the endoplasmic reticulum. This second route may supplement this pathway. All membrane-localized enzymes are coloured dark green in the image. First, dihydroxyacetone phosphate (or glycerone phosphate) from glycolysis is used by the cytosolic enzyme glycerol-3-phosphate dehydrogenase [NAD(+)] to synthesize sn-glycerol 3-phosphate. Second, the mitochondrial outer membrane enzyme glycerol-3-phosphate acyltransferase esterifies an acyl-group to the sn-1 position of sn-glycerol 3-phosphate to form 1-acyl-sn-glycerol 3-phosphate (lysophosphatidic acid or LPA). Third, the enzyme 1-acyl-sn-glycerol-3-phosphate acyltransferase converts LPA into phosphatidic acid (PA or 1,2-diacyl-sn-glycerol 3-phosphate) by esterifying an acyl-group to the sn-2 position of the glycerol backbone. PA is then transferred to the inner mitochondrial membrane to continue cardiolipin synthesis. Fourth, magnesium-dependent phosphatidate cytidylyltransferase catalyzes the conversion of PA into CDP-diacylglycerol. Fifth, CDP-diacylglycerol--glycerol-3-phosphate 3-phosphatidyltransferase synthesizes phosphatidylglycerophosphate (PGP). Sixth, phosphatidylglycerophosphatase and protein-tyrosine phosphatase dephosphorylates PGP to form phosphatidylglycerol (PG). Last, cardiolipin synthase catalyzes the synthesis of cardiolipin by transferring a phosphatidyl group from a second CDP-diacylglycerol to PG. It requires a divalent metal cation cofactor. Newly synthesized cardiolipins undergo remodeling, a process carried out by the enzyme tafazzin. A mutated tafazzin gene disrupts this post-synthetic remodeling and causes Barth syndrome (BTHS), an X-linked human disease (PMID: 16973164). BTHS patients seem to lack acyl specificity and consequently, many potential cardiolipin species can exist (PMID: 16226238).

Reactions:
1. NADH + Dihydroxyacetone phosphate + Hydrogen Ion => NAD + Glycerol 3-phosphate; catalyst: Glycerol-3-phosphate dehydrogenase [NAD(+)], cytoplasmic (GPD1)
2. Isododecanoyl-CoA + Glycerol 3-phosphate => Coenzyme A + LPA(i-12:0/0:0); catalyst: Glycerol-3-phosphate acyltransferase 1, mitochondrial (GPAM)
3. LPA(i-12:0/0:0) + Isotetradecanoyl-CoA => Coenzyme A + PA(i-12:0/i-14:0); catalyst: 1-acyl-sn-glycerol-3-phosphate acyltransferase epsilon (AGPAT5)
4. PA(i-12:0/i-14:0) + Cytidine triphosphate => Pyrophosphate + CDP-DG(i-12:0/i-14:0); catalyst: Phosphatidate cytidylyltransferase 2 (CDS2); EC 2.7.7.41
5. Glycerol 3-phosphate + CDP-DG(i-12:0/i-14:0) => Cytidine monophosphate + PGP(i-12:0/i-14:0); catalyst: CDP-diacylglycerol--glycerol-3-phosphate 3-phosphatidyltransferase, mitochondrial (PGS1); EC 2.7.8.5
6. PGP(i-12:0/i-14:0) + Water => PG(i-12:0/i-14:0) + Phosphate; catalyst: Phosphatidylglycerophosphatase and protein-tyrosine phosphatase 1 (PTPMT1)
7. CDP-DG(i-16:0/a-21:0) + PG(i-12:0/i-14:0) => Cytidine monophosphate + CL(i-12:0/i-14:0/i-16:0/a-21:0); catalyst: Cardiolipin synthase (CRLS1)

Linked pathways:
Glycolysis via Dihydroxyacetone phosphate

Proteins:
Phosphatidate cytidylyltransferase 2 (CDS2, O95674); Cardiolipin synthase (CRLS1, Q9UJA2); CDP-diacylglycerol--glycerol-3-phosphate 3-phosphatidyltransferase, mitochondrial (PGS1, Q32NB8); Glycerol-3-phosphate acyltransferase 1, mitochondrial (GPAM, Q9HCL2); Glycerol-3-phosphate dehydrogenase [NAD(+)], cytoplasmic (GPD1, P21695); Phosphatidylglycerophosphatase and protein-tyrosine phosphatase 1 (PTPMT1, Q8WUK0); 1-acyl-sn-glycerol-3-phosphate acyltransferase epsilon (AGPAT5, Q9NUQ2)

Metabolites:
CDP-DG(i-12:0/i-14:0); CDP-DG(i-16:0/a-21:0); CL(i-12:0/i-14:0/i-16:0/a-21:0); Coenzyme A; Cytidine monophosphate; Cytidine triphosphate; Dihydroxyacetone phosphate; Glycerol 3-phosphate; Hydrogen Ion; Isododecanoyl-CoA; Isotetradecanoyl-CoA; LPA(i-12:0/0:0); NAD; NADH; PA(i-12:0/i-14:0); PG(i-12:0/i-14:0); PGP(i-12:0/i-14:0); Phosphate; Pyrophosphate; Water

References:
PMID 16678169, PMID 21173190, PMID 22409430, PMID 18238778, PMID 16460752, PMID 24549054, PMID 7772607, PMID 14702039, PMID 17974005